De Novo Triacylglycerol Biosynthesis TG(14:0/18:2(9Z,12Z)/22:1(13Z)) (SMP0072869, PW073885)

Organism: Bos taurus
Category: Metabolic

Description:
A triglyceride (TG, triacylglycerol, TAG, or triacylglyceride) is an ester derived from glycerol and three fatty acids. Triglycerides are the main constituents of body fat in humans and other animals, as well as vegetable fat. They are also present in the blood to enable the bidirectional transference of adipose fat and blood glucose from the liver, and are a major component of human skin oils (Wikipedia). De novo biosynthesis of triglycerides is also known as the phosphatidic acid pathway, and it is mainly associated with the liver and adipose tissue. All membrane-localized enzymes are coloured dark green in the image. First, dihydroxyacetone phosphate (or glycerone phosphate) from glycolysis is used by the cytosolic enzyme glycerol-3-phosphate dehydrogenase [NAD(+)] to synthesize sn-glycerol 3-phosphate. Second, the mitochondrial outer membrane enzyme glycerol-3-phosphate acyltransferase esterifies an acyl-group to the sn-1 position of sn-glycerol 3-phosphate to form 1-acyl-sn-glycerol 3-phosphate (lysophosphatidic acid or LPA). The next three steps are localized to the endoplasmic reticulum membrane. The enzyme 1-acyl-sn-glycerol-3-phosphate acyltransferase converts LPA into phosphatidic acid (1,2-diacyl-sn-glycerol 3-phosphate) by esterifying an acyl-group to the sn-2 position of the glycerol backbone. Next, magnesium-dependent phosphatidate phosphatase catalyzes the conversion of phosphatidic acid into diacylglycerol. Last, the enzyme diacylglycerol O-acyltransferase synthesizes triacylglycerol from diacylglycerol and a fatty acyl-CoA.

Steps:
1. NADH + Dihydroxyacetone phosphate + Hydrogen Ion => NAD + Glycerol 3-phosphate; catalysed by Glycerol-3-phosphate dehydrogenase [NAD(+)], cytoplasmic (GPD1)
2. Tetradecanoyl-CoA + Glycerol 3-phosphate => Coenzyme A + LPA(14:0/0:0); catalysed by Dihydroxyacetone phosphate acyltransferase (GNPAT)
3. Transport: LPA(14:0/0:0) [Mitochondrial Outer Membrane] => LPA(14:0/0:0) [Endoplasmic Reticulum Membrane]
4. Linoleoyl-CoA + LPA(14:0/0:0) => Coenzyme A + PA(14:0/18:2(9Z,12Z)); catalysed by 1-acyl-sn-glycerol-3-phosphate acyltransferase alpha (AGPAT1)
5. Water + PA(14:0/18:2(9Z,12Z)) => DG(14:0/18:2(9Z,12Z)/0:0) + Phosphate; catalysed by Lipin 1 (LPIN1)
6. DG(14:0/18:2(9Z,12Z)/0:0) + Erucoyl-CoA => Coenzyme A + TG(14:0/18:2(9Z,12Z)/22:1(13Z)); catalysed by Diacylglycerol O-acyltransferase 1 (DGAT1)

Linked pathways:
Glycolysis via Dihydroxyacetone phosphate

Proteins:
Glycerol-3-phosphate dehydrogenase [NAD(+)], cytoplasmic (GPD1, Q5EA88); Dihydroxyacetone phosphate acyltransferase (GNPAT, A4IF87); Lipin 1 (LPIN1, E1BPE8); Diacylglycerol O-acyltransferase 1 (DGAT1, Q8MK44); 1-acyl-sn-glycerol-3-phosphate acyltransferase alpha (AGPAT1, Q95JH2)

Metabolites:
Coenzyme A; DG(14:0/18:2(9Z,12Z)/0:0); Dihydroxyacetone phosphate; Erucoyl-CoA; Glycerol 3-phosphate; Hydrogen Ion; LPA(14:0/0:0); Linoleoyl-CoA; NAD; NADH; PA(14:0/18:2(9Z,12Z)); Phosphate; TG(14:0/18:2(9Z,12Z)/22:1(13Z)); Tetradecanoyl-CoA; Water